Biotin metabolism in an organism or community that the file does not name
Subsystem of bin_101 (hariszaf/microbetag), a genome-scale metabolic model of an organism or community that the file does not name. It holds 4 reactions.
The model file names no subsystems; reactions are grouped by the subsystem or pathway that their identifiers have in BiGG, VMH, KEGG or MetaCyc, so a group may be only a fragment of its pathway.

1. pimelyl-[acyl-carrier protein] methyl ester hydrolase (rxn16573_c0), EC 3.1.1.85
   H2O + O-[S-(6-methoxycarbonylhexanoyl)pantetheine-4'-phosphoryl]-L-serine(1-) residue -> 7-Hydroxy-7-oxoheptanoyl-[acyl-carrier protein] + Methanol  (cytosol)

2. RXN-11484 (rxn21864_c0), EC 2.3.1.47
   L-Alanine + H+ + 7-Hydroxy-7-oxoheptanoyl-[acyl-carrier protein] -> CO2 + 8-Amino-7-oxononanoate + ACP  (cytosol)

3. S-Adenosyl-L-methionine:8-amino-7-oxononanoate aminotransferase (rxn02312_c0), EC 2.6.1.62
   8-Amino-7-oxononanoate + S-Adenosyl-L-methionine -> 7-8-Diaminononanoate + S-Adenosyl-4-methylthio-2-oxobutanoate  (cytosol)

4. 7,8-Diaminononanoate:carbon-dioxide cyclo-ligase (rxn02277_c0), EC 6.3.3.3
   ATP + CO2 + 7-8-Diaminononanoate -> ADP + Phosphate + 3 H+ + Dethiobiotin  (cytosol)